Pantothenate and CoA biosynthesis in an organism or community that the file does not name
Subsystem of metebolic_model_Methylocystis_parvus (xinlia/BuildGEM), a genome-scale metabolic model of an organism or community that the file does not name. It holds 10 reactions and 7 genes.
The model file names no subsystems; reactions are grouped by the subsystem or pathway that their identifiers have in BiGG, VMH, KEGG or MetaCyc, so a group may be only a fragment of its pathway.

1. ATP:pantothenate 4'-phosphotransferase (rxn12510_c0), EC 2.7.1.33
   ATP + PAN -> ADP + H+ + 4-phosphopantothenate  (cytosol)
   Genes: O5O_RS0123375

2. (R)-4'-Phosphopantothenate:L-cysteine ligase (rxn09177_c0), EC 6.3.2.5
   CTP + L-Cysteine + 4-phosphopantothenate -> PPi + CMP + 2 H+ + (R)-4'-Phosphopantothenoyl-L-cysteine  (cytosol)
   Genes: O5O_RS0103845

3. N-[(R)-4'-Phosphopantothenoyl]-L-cysteine carboxy-lyase (rxn02341_c0), EC 4.1.1.36
   H+ + (R)-4'-Phosphopantothenoyl-L-cysteine -> CO2 + Phosphopantetheine  (cytosol)
   Genes: O5O_RS0103845

4. ATP:pantetheine-4'-phosphate adenylyltransferase (rxn02175_c0), EC 2.7.7.3
   ATP + Phosphopantetheine -> PPi + Dephospho-CoA  (cytosol)
   Genes: O5O_RS0105455

5. ATP:dephospho-CoA 3'-phosphotransferase (rxn00100_c0), EC 2.7.1.24
   ATP + Dephospho-CoA -> ADP + CoA + H+  (cytosol)
   Genes: O5O_RS0104840

6. (R)-4'-Phosphopantothenate:L-cysteine ligase (rxn12512_c0), EC 6.3.2.5, 6.3.2.51
   ATP + L-Cysteine + 4-phosphopantothenate -> PPi + AMP + 2 H+ + (R)-4'-Phosphopantothenoyl-L-cysteine  (cytosol)
   Genes: O5O_RS0103845

7. ATP:pantothenate 4'-phosphotransferase (rxn02128_c0), EC 2.7.1.33, 2.7.1.34
   ATP + Pantetheine -> ADP + H+ + Phosphopantetheine  (cytosol)
   Genes: O5O_RS0123375

8. 2,3-Dihydroxy-3-methylbutanoate:NADP+ oxidoreductase (isomerizing) (rxn02186_c0), EC 1.1.1.86
   NADPH + H+ + ALCTT <-> NADP + 2,3-Dihydroxy-isovalerate  (cytosol)
   Genes: O5O_RS0117385

9. 2,3-Dihydroxy-3-methylbutanoate hydro-lyase (rxn00898_c0), EC 4.2.1.9
   2,3-Dihydroxy-isovalerate -> H2O + 3-Methyl-2-oxobutanoate  (cytosol)
   Genes: O5O_RS0114710

10. 5,10-Methylenetetrahydrofolate:3-methyl-2-oxobutanoate hydroxymethyltransferase (rxn00912_c0), EC 2.1.2.11
   H2O + 3-Methyl-2-oxobutanoate + 5-10-Methylenetetrahydrofolate <-> Tetrahydrofolate + 2-Dehydropantoate  (cytosol)
   Genes: O5O_RS0100145